D-Amino acid metabolism - Porphyrobacter sp. HT-58-2
KEGG pathway phz00470
Organism: Porphyrobacter sp. HT-58-2 (Prokaryotes > Bacteria > Alphaproteobacteria > Porphyrobacter)
Projected from a reference pathway through KEGG orthologs, so not all of it need apply to this organism.
Class: Metabolism > Metabolism of other amino acids

Reactions
D-Arginine => 5-Guanidino-2-oxopentanoate. D-Arginine + Acceptor + H2O <=> 5-Guanidino-2-oxopentanoate + Ammonia + Reduced acceptor (R11018, EC 1.4.99.6). Catalysed by D-arginine dehydrogenase: CHX26_06780, CHX26_09900.
L-Alanine <=> D-Alanine (R00401, EC 5.1.1.1). Catalysed by alanine racemase: alr (CHX26_11000).
D-Alanine => D-Alanyl-D-alanine. ATP + 2 D-Alanine <=> ADP + Orthophosphate + D-Alanyl-D-alanine (R01150, EC 6.3.2.4). Catalysed by D-alanine-D-alanine ligase: CHX26_07060.
L-Aspartate <=> D-Aspartate (R00491, EC 5.1.1.13). Catalysed by aspartate racemase: CHX26_07555.
D-Glutamine => D-Glutamate. D-Glutamine + H2O <=> D-Glutamate + Ammonia (R01579, EC 3.5.1.2). Catalysed by phosphoribosylformylglycinamidine synthase subunit PurQ / glutaminase: CHX26_07615.
D-Glutamate => UDP-N-acetylmuramoyl-L-alanyl-D-glutamate. ATP + UDP-N-acetylmuramoyl-L-alanine + D-Glutamate <=> ADP + Orthophosphate + UDP-N-acetylmuramoyl-L-alanyl-D-glutamate (R02783, EC 6.3.2.9). Catalysed by UDP-N-acetylmuramoylalanine--D-glutamate ligase: murD (CHX26_07035).
L-Glutamate <=> D-Glutamate (R00260, EC 5.1.1.3). Catalysed by glutamate racemase: murI (CHX26_09830).
LL-2,6-Diaminoheptanedioate <=> meso-2,6-Diaminoheptanedioate (R02735, EC 5.1.1.7). Catalysed by diaminopimelate epimerase: CHX26_08600.
meso-2,6-Diaminoheptanedioate => L-Lysine. meso-2,6-Diaminoheptanedioate <=> L-Lysine + CO2 (R00451, EC 4.1.1.20). Catalysed by diaminopimelate decarboxylase: lysA (CHX26_07290).
